A KEGG organism pathway
Organism: Pterocles gutturalis (yellow-throated sandgrouse) (Eukaryotes > Animals > Birds > other Neoaves) (part 8 of 11)
The steps and any description are KEGG's general ones. This genome's genes are matched to them by orthology.

Further reactions:
- 1-Phosphatidyl-D-myo-inositol <=> 1-Phosphatidyl-1D-myo-inositol 4-phosphate. 1-Phosphatidyl-1D-myo-inositol 4-phosphate + H2O <=> 1-Phosphatidyl-D-myo-inositol + Orthophosphate (R11680, EC 3.1.3.-). Catalysed by phosphatidylinositol 4-phosphatase: SACM1L (104470383); phosphatidylinositol 4-phosphatase: INPP5F (104463244).
- 1-Phosphatidyl-1D-myo-inositol 4-phosphate <=> 1-Phosphatidyl-D-myo-inositol 4,5-bisphosphate. 1-Phosphatidyl-D-myo-inositol 4,5-bisphosphate + H2O <=> 1-Phosphatidyl-1D-myo-inositol 4-phosphate + Orthophosphate (R04404, EC 3.1.3.36). Catalysed by inositol polyphosphate 5-phosphatase INPP5B/F: OCRL (104463711), INPP5B (104468926); inositol polyphosphate 5-phosphatase INPP5E: INPP5E (104458919); synaptojanin: SYNJ2 (104464114), SYNJ1 (104470389).
- 1-Phosphatidyl-1D-myo-inositol 4-phosphate <=> 1-Phosphatidyl-1D-myo-inositol 3,4-bisphosphate. ATP + 1-Phosphatidyl-1D-myo-inositol 4-phosphate <=> ADP + 1-Phosphatidyl-1D-myo-inositol 3,4-bisphosphate (R05795, EC 2.7.1.154). Catalysed by phosphatidylinositol-4-phosphate 3-kinase: PIK3C2A, PIK3C2G.
- 1-Phosphatidyl-1D-myo-inositol 3,4-bisphosphate <=> 1-Phosphatidyl-1D-myo-inositol 3-phosphate. 1-Phosphatidyl-1D-myo-inositol 3,4-bisphosphate + H2O <=> 1-Phosphatidyl-1D-myo-inositol 3-phosphate + Orthophosphate (R07299, EC 3.1.3.66). Catalysed by inositol polyphosphate-4-phosphatase: INPP4A, INPP4B.
- (GlcN)1 (Ino-P)1 <=> 6-(alpha-D-glucosaminyl)-1D-myo-inositol. G00144 + H2O <=> 6-(alpha-D-glucosaminyl)-1D-myo-inositol + Phosphatidate (R06623, EC 3.1.4.50). Catalysed by glycosylphosphatidylinositol phospholipase D: GPLD1 (104457898).
- (GlcN)1 (Ino(acyl)-P)1 (Man)3 (EtN)1 (P)1 <=> (GlcN)1 (Ino(acyl)-P)1 (Man)4 (EtN)1 (P)1. Dolichyl phosphate D-mannose + G00149 <=> Dolichyl phosphate + G00140 (R07129, EC 2.4.1.-). Catalysed by GPI mannosyltransferase 4: PIGZ (104458200).
- (GlcN)1 (Ino(acyl)-P)1 (Man)4 (EtN)1 (P)1 <=> (GlcN)1 (Ino(acyl)-P)1 (Man)4 (EtN)2 (P)2. Phosphatidylethanolamine + G00140 <=> 1,2-Diacyl-sn-glycerol + G00141 (R05923, EC 2.7.-.-). Catalysed by GPI ethanolamine phosphate transferase 2/3 subunit F: PIGF; GPI ethanolamine phosphate transferase 3 subunit O: PIGO.
- (GlcN)1 (Ino(acyl)-P)1 (Man)4 (EtN)2 (P)2 <=> (GlcN)1 (Ino(acyl)-P)1 (Man)4 (EtN)3 (P)3. Phosphatidylethanolamine + G00141 <=> 1,2-Diacyl-sn-glycerol + G00151 (R05924, EC 2.7.-.-). Catalysed by GPI ethanolamine phosphate transferase 2/3 subunit F: PIGF.
- 2-Polyprenyl-6-methoxyphenol <=> 2-Polyprenyl-6-methoxy-1,4-benzoquinone. 2-Polyprenyl-6-methoxyphenol + Oxygen <=> 2-Polyprenyl-6-methoxy-1,4-benzoquinone + H2O (R08773, EC 1.14.13.-). Catalysed by 4-hydroxy-3-polyprenylbenzoate 5-hydroxylase / 2-methoxy-6-polyprenylphenol 4-hydroxylase: COQ6.
- 2-Polyprenyl-6-methoxy-1,4-benzoquinone <=> 2-Polyprenyl-3-methyl-6-methoxy-1,4-benzoquinone. 2-Polyprenyl-6-methoxy-1,4-benzoquinone + S-Adenosyl-L-methionine <=> 2-Polyprenyl-3-methyl-6-methoxy-1,4-benzoquinone + S-Adenosyl-L-homocysteine (R08774). Catalysed by 2-methoxy-6-polyprenyl-1,4-benzoquinol methylase: COQ5.
- 2-Polyprenyl-3-methyl-6-methoxy-1,4-benzoquinone <=> 2-Polyprenyl-3-methyl-5-hydroxy-6-methoxy-1,4-benzoquinone. 2-Polyprenyl-3-methyl-6-methoxy-1,4-benzoquinone + Reduced acceptor + Oxygen <=> 2-Polyprenyl-3-methyl-5-hydroxy-6-methoxy-1,4-benzoquinone + Acceptor + H2O (R08775, EC 1.14.13.-). Catalysed by 3-demethoxyubiquinol 3-hydroxylase: COQ7.
- UDP-glucose <=> D-Glucose 1-phosphate. UDP-glucose + H2O <=> UMP + D-Glucose 1-phosphate (R00287, EC 3.6.1.9). Catalysed by ectonucleotide pyrophosphatase/phosphodiesterase family member 1/3: ENPP3, ENPP1.
- Sucrose <=> D-Glucose + D-Fructose. Sucrose + H2O <=> D-Fructose + D-Glucose (R00801, EC 3.2.1.20). Catalysed by alpha-glucosidase: 104466736; lysosomal alpha-glucosidase: 104464835; neutral alpha-glucosidase C: GANC (104457568).
- D-Glucose 1-phosphate <=> alpha-D-Glucose 1,6-bisphosphate. 3-Phospho-D-glyceroyl phosphate + D-Glucose 1-phosphate <=> 3-Phospho-D-glycerate + alpha-D-Glucose 1,6-bisphosphate (R01660, EC 2.7.1.106). Catalysed by glucose-1,6-bisphosphate synthase: 104467579.
- UDP-glucuronate <=> D-Glucuronate. UDP-glucuronate + H2O <=> UDP + D-Glucuronate (R08615, EC 2.4.1.17). Catalysed by glucuronosyltransferase: 104465583, 104465932, 104465935, 104466299, 104471119.
- D-Glucuronolactone <=> D-Glucarate. D-Glucuronolactone + NAD+ + 2 H2O <=> D-Glucarate + NADH + H+ (R02957, EC 1.2.1.3). Catalysed by aldehyde dehydrogenase (NAD+): 104458026, ALDH2; aldehyde dehydrogenase family 9 member A1: ALDH9A1; aldehyde dehydrogenase family 7 member A1: ALDH7A1.
- L-Arabitol <=> L-Arabinose. L-Arabitol + NAD+ <=> L-Arabinose + NADH + H+ (R01758, EC 1.1.1.21). Catalysed by aldehyde reductase: 104457700, 104460911, 104464432, 104469779.
- L-Arabitol <=> L-Arabinose. L-Arabitol + NADP+ <=> L-Arabinose + NADPH + H+ (R01759, EC 1.1.1.21). Catalysed by aldehyde reductase: 104457700, 104460911, 104464432, 104469779.
- (GlcNAc)3 (Man)3 (Asn)1 <=> (GlcNAc)3 (LFuc)1 (Man)3 (Asn)1. GDP-L-fucose + G00014 <=> GDP + G10770 (R09319, EC 2.4.1.68). Catalysed by glycoprotein 6-alpha-L-fucosyltransferase: FUT8.
- (Gal)1 (GlcNAc)3 (LFuc)1 (Man)3 (Asn)1 <=> (Gal)1 (GlcNAc)2 (LFuc)1 (Man)3 (Asn)1. G13057 + H2O <=> N-Acetyl-D-glucosamine + G13058 (R09323, EC 3.2.1.52). Catalysed by hexosaminidase: HEXD (104458484).
- Indole-3-acetaldehyde <=> Indole-3-acetate. Indole-3-acetaldehyde + NAD+ + H2O <=> Indole-3-acetate + NADH + H+ (R02678, EC 1.2.1.3). Catalysed by aldehyde dehydrogenase (NAD+): 104458026, ALDH2; aldehyde dehydrogenase family 9 member A1: ALDH9A1; aldehyde dehydrogenase family 7 member A1: ALDH7A1.
- L-Tryptophan <=> Indolepyruvate. L-Tryptophan + H2O + Oxygen <=> Indolepyruvate + Ammonia + Hydrogen peroxide (R00677, EC 1.4.3.2). Catalysed by L-amino-acid oxidase: IL4I1, 104464838.
- 3,4-Dihydroxyphenylacetaldehyde <=> 3,4-Dihydroxyphenylacetate. 3,4-Dihydroxyphenylacetaldehyde + NAD+ + H2O <=> 3,4-Dihydroxyphenylacetate + NADH + H+ (R03300, EC 1.2.1.5). Catalysed by aldehyde dehydrogenase (NAD(P)+): 104468730.
- 3,4-Dihydroxyphenylacetaldehyde <=> 3,4-Dihydroxyphenylacetate. 3,4-Dihydroxyphenylacetaldehyde + NADP+ + H2O <=> 3,4-Dihydroxyphenylacetate + NADPH + H+ (R03302, EC 1.2.1.5). Catalysed by aldehyde dehydrogenase (NAD(P)+): 104468730.
- L-Formylkynurenine <=> Formylanthranilate. L-Formylkynurenine + H2O <=> Formylanthranilate + L-Alanine (R03936, EC 3.7.1.3). Catalysed by kynureninase: KYNU.
- Anthranilate <=> L-Kynurenine. L-Kynurenine + H2O <=> Anthranilate + L-Alanine (R00987, EC 3.7.1.3). Catalysed by kynureninase: KYNU.
- L-Kynurenine <=> 4-(2-Aminophenyl)-2,4-dioxobutanoate. L-Kynurenine + 2-Oxoglutarate <=> 4-(2-Aminophenyl)-2,4-dioxobutanoate + L-Glutamate (R01956, EC 2.6.1.7). Catalysed by kynurenine---oxoglutarate transaminase / cysteine-S-conjugate beta-lyase / glutamine---phenylpyruvate transaminase: KYAT3, KYAT1; kynurenine/2-aminoadipate aminotransferase: AADAT.
- 3-Hydroxyanthranilate <=> Cinnavalininate. 2 3-Hydroxyanthranilate + 4 Oxygen <=> Cinnavalininate + 2 Superoxide + 2 Hydrogen peroxide + 2 H+ (R02670, EC 1.11.1.6). Catalysed by catalase: CAT.
- Nicotinate D-ribonucleotide <=> Nicotinate. Nicotinate D-ribonucleotide + Diphosphate + ADP + Orthophosphate <=> Nicotinate + 5-Phospho-alpha-D-ribose 1-diphosphate + ATP + H2O + H+ (R01724, EC 6.3.4.21). Catalysed by nicotinate phosphoribosyltransferase: NAPRT (104460996).
- Nicotinamide <=> 1-Methylnicotinamide. S-Adenosyl-L-methionine + Nicotinamide + H+ <=> S-Adenosyl-L-homocysteine + 1-Methylnicotinamide (R01269, EC 2.1.1.1). Catalysed by nicotinamide N-methyltransferase: NNMT (104461888).
- 1-Methylnicotinamide <=> N1-Methyl-4-pyridone-5-carboxamide. 1-Methylnicotinamide + Oxygen + H2O <=> N1-Methyl-4-pyridone-5-carboxamide + Hydrogen peroxide + H+ (R04085, EC 1.2.3.1). Catalysed by aldehyde oxidase: 104458228, AOX1.
- 1-Methylnicotinamide <=> N1-Methyl-2-pyridone-5-carboxamide. 1-Methylnicotinamide + Oxygen + H2O <=> N1-Methyl-2-pyridone-5-carboxamide + Hydrogen peroxide + H+ (R08408, EC 1.2.3.1). Catalysed by aldehyde oxidase: 104458228, AOX1.
- Nicotinate D-ribonucleotide <=> Deamino-NAD+. Deamino-NAD+ + H2O <=> AMP + Nicotinate D-ribonucleotide (R03004, EC 3.6.1.22, 3.6.1.9). Catalysed by ectonucleotide pyrophosphatase/phosphodiesterase family member 1/3: ENPP3, ENPP1; NAD+ diphosphatase: NUDT12 (104457409), NUDT13 (104471297).
- Nicotinate D-ribonucleotide <=> Nicotinate D-ribonucleoside. Nicotinate D-ribonucleotide + H2O <=> Nicotinate D-ribonucleoside + Orthophosphate (R03346, EC 3.1.3.5). Catalysed by 5'-nucleotidase: NT5C, 104461021, 104461894, NT5C2, NT5M, NT5C1A; 5'-nucleotidase: NT5E.
- Nicotinate D-ribonucleoside <=> Nicotinate. Nicotinate D-ribonucleoside + Orthophosphate <=> Nicotinate + alpha-D-Ribose 1-phosphate + H+ (R02295, EC 2.4.2.1). Catalysed by purine-nucleoside phosphorylase: PNP.
- Nicotinate D-ribonucleotide <=> Nicotinate D-ribonucleoside. Nicotinate D-ribonucleotide + ADP <=> Nicotinate D-ribonucleoside + ATP (R03347, EC 2.7.1.173). Catalysed by nicotinamide/nicotinate riboside kinase: NMRK2 (104458112), 104459639, NMRK1 (104459665).
- NAD+ <=> Nicotinamide. NAD+ + H2O <=> Nicotinamide + ADP-ribose (R00102, EC 3.2.2.6). Catalysed by ADP-ribosyl cyclase 1: CD38 (104458293); ADP-ribosyl cyclase 2: BST1 (104461953); NAD(+) hydrolase SARM1: SARM1 (104464210).
- NAD+ <=> NADP+. ATP + NAD+ <=> ADP + NADP+ (R00104, EC 2.7.1.23). Catalysed by NAD+ kinase: NADK2 (104458400), NADK (104458586).
- NAD+ <=> Nicotinamide. NAD+ + Histone N6-acetyl-L-lysine + H2O <=> Nicotinamide + Histone-L-lysine + O-Acetyl-ADP-ribose + H+ (R10633, EC 2.3.1.286). Catalysed by NAD-dependent protein deacetylase sirtuin 1: SIRT1 (104468886); NAD-dependent protein deacetylase sirtuin 3: SIRT3 (104459668); NAD-dependent protein deacetylase/lipoamidase sirtuin 4: SIRT4 (104459865); NAD-dependent protein deacetylase sirtuin 5: SIRT5 (104466571); NAD-dependent protein deacetylase sirtuin 7: SIRT7 (104469174).
- NAD+ <=> Nicotinamide. NAD+ + Protein N6-acetyl-L-lysine + H2O <=> Nicotinamide + Protein lysine + O-Acetyl-ADP-ribose + H+ (R10634, EC 2.3.1.286). Catalysed by NAD-dependent protein deacetylase sirtuin 1: SIRT1; NAD-dependent protein deacetylase sirtuin 3: SIRT3; NAD-dependent protein deacetylase/lipoamidase sirtuin 4: SIRT4; NAD-dependent protein deacetylase sirtuin 5: SIRT5; NAD-dependent protein deacetylase sirtuin 7: SIRT7.
- NAD+ <=> NADP+. NADPH + NAD+ + H+ <=> NADP+ + NADH + H+ (R13176, EC 7.1.1.1). Catalysed by proton-translocating NAD(P)+ transhydrogenase: 104466861.
- dGDP <=> dGTP. dGTP + Pyruvate <=> dGDP + Phosphoenolpyruvate (R01858, EC 2.7.1.40). Catalysed by pyruvate kinase: PKM.
- dGDP <=> dGMP. ATP + dGMP <=> ADP + dGDP (R02090, EC 2.7.4.8). Catalysed by guanylate kinase: GUK1.
- dCDP <=> dCMP. ATP + dCMP <=> ADP + dCDP (R01665, EC 2.7.4.14). Catalysed by UMP-CMP kinase: CMPK1; UMP-CMP kinase 2, mitochondrial: CMPK2.
- Links Enzyme N6-(lipoyl)lysine + 4-Methyl-2-oxopentanoate and [Dihydrolipoyllysine-residue (2-methylpropanoyl)transferase] S-(3-methylbutanoyl)dihydrolipoyllysine. 4-Methyl-2-oxopentanoate + Enzyme N6-(lipoyl)lysine <=> [Dihydrolipoyllysine-residue (2-methylpropanoyl)transferase] S-(3-methylbutanoyl)dihydrolipoyllysine + CO2 (R01702, EC 1.2.4.4). Catalysed by 2-oxoisovalerate dehydrogenase E1 component subunit beta: BCKDHB.
- L-Arginine <=> N(omega)-Hydroxyarginine. L-Arginine + Oxygen + NADPH + H+ <=> N(omega)-Hydroxyarginine + NADP+ + H2O (R00558, EC 1.14.13.39). Catalysed by nitric-oxide synthase, brain: NOS1 (104463690); nitric-oxide synthase, inducible: NOS2 (104470022).
- N(omega)-Hydroxyarginine <=> Nitric oxide. NADPH + 2 N(omega)-Hydroxyarginine + 2 Oxygen + H+ <=> NADP+ + 2 Nitric oxide + 2 L-Citrulline + 2 H2O (R00111, EC 1.14.13.39). Catalysed by nitric-oxide synthase, brain: NOS1; nitric-oxide synthase, inducible: NOS2.
- 4-Guanidinobutanoate <=> 4-Aminobutanoate. L-Arginine + 4-Aminobutanoate <=> L-Ornithine + 4-Guanidinobutanoate (R01989, EC 2.1.4.1). Catalysed by glycine amidinotransferase: GATM.
- 4-Aminobutanoate <=> Homocarnosine. Homocarnosine + H2O <=> 4-Aminobutanoate + L-Histidine (R01992, EC 3.4.13.18, 3.4.13.20). Catalysed by beta-Ala-His dipeptidase: CNDP1; cytosolic nonspecific dipeptidase: CNDP2.
- 4-Guanidinobutanoate <=> 4-Aminobutanoate. 4-Guanidinobutanoate + H2O <=> 4-Aminobutanoate + Urea (R01990, EC 3.5.3.7). Catalysed by taurocyamine/4-guanidinobutanoate/3-guanidinopropanoate hydrolase: AGMAT (104467953).
- D-Arginine <=> 5-Guanidino-2-oxopentanoate. D-Arginine + H2O + Oxygen <=> 5-Guanidino-2-oxopentanoate + Ammonia + Hydrogen peroxide (R02923, EC 1.4.3.3). Catalysed by D-amino-acid oxidase: DAO.
- L-Citrulline <=> L-Arginine. 2 L-Arginine + 4 Oxygen + 3 NADPH + 3 H+ <=> 2 Nitric oxide + 2 L-Citrulline + 3 NADP+ + 4 H2O (R00557, EC 1.14.13.39). Catalysed by nitric-oxide synthase, brain: NOS1; nitric-oxide synthase, inducible: NOS2.
- Pyridoxamine phosphate <=> Pyridoxamine. ATP + Pyridoxamine <=> ADP + Pyridoxamine phosphate (R02493, EC 2.7.1.35). Catalysed by pyridoxine kinase: PDXK.
- Pyridoxamine phosphate <=> Pyridoxamine. Pyridoxamine + Orthophosphate <=> Pyridoxamine phosphate + H2O (R02494, EC 3.1.3.74). Catalysed by pyridoxal phosphate phosphatase PHOSPHO2: PHOSPHO2.
- D-Gluconic acid <=> D-Glucono-1,5-lactone. D-Glucono-1,5-lactone + H2O <=> D-Gluconic acid (R01519, EC 3.1.1.17). Catalysed by gluconolactonase: 104459272, 104459664.
- D-Gluconic acid <=> 6-Phospho-D-gluconate. ATP + D-Gluconic acid <=> ADP + 6-Phospho-D-gluconate (R01737, EC 2.7.1.12). Catalysed by gluconokinase: IDNK (104458125).
- Tryptamine <=> Indole-3-acetaldehyde. Tryptamine + H2O + Oxygen <=> Indole-3-acetaldehyde + Ammonia + Hydrogen peroxide (R02173, EC 1.4.3.4). Catalysed by monoamine oxidase: 104461587, 104468544.
- Pregnenolone <=> 3beta-Hydroxypregn-5-en-20-one sulfate. Pregnenolone + Sulfate <=> 3beta-Hydroxypregn-5-en-20-one sulfate + H2O (R08942, EC 3.1.6.2). Catalysed by steryl-sulfatase: STS.
- 17alpha-Hydroxyprogesterone <=> Androstenedione. 17alpha-Hydroxyprogesterone + [Reduced NADPH---hemoprotein reductase] + Oxygen <=> Androstenedione + Acetate + [Oxidized NADPH---hemoprotein reductase] + H2O (R08518, EC 1.14.14.32). Catalysed by steroid 17alpha-monooxygenase / 17alpha-hydroxyprogesterone deacetylase: 104461069.
- 11beta-Hydroxyandrost-4-ene-3,17-dione <=> Adrenosterone. 11beta-Hydroxyandrost-4-ene-3,17-dione + NADP+ <=> Adrenosterone + NADPH + H+ (R04758, EC 1.1.1.146). Catalysed by corticosteroid 11-beta-dehydrogenase isozyme 1: 104459454, 104461626, HSD11B1.
- Androstenedione <=> 5alpha-Androstane-3,17-dione. 5alpha-Androstane-3,17-dione + NADP+ <=> Androstenedione + NADPH + H+ (R10242, EC 1.3.1.22). Catalysed by 3-oxo-5-alpha-steroid 4-dehydrogenase 1: SRD5A1; 3-oxo-5-alpha-steroid 4-dehydrogenase 2: SRD5A2; 3-oxo-5-alpha-steroid 4-dehydrogenase 3 / polyprenol reductase: SRD5A3.
- 5alpha-Androstane-3,17-dione <=> Dihydrotestosterone. 5alpha-Androstane-3,17-dione + NADPH + H+ <=> Dihydrotestosterone + NADP+ (R13220, EC 1.1.1.64). Catalysed by testosterone 17beta-dehydrogenase (NADP+): 104471083.
- Androsterone <=> 5alpha-Androstane-3,17-dione. Androsterone + NAD+ <=> 5alpha-Androstane-3,17-dione + NADH + H+ (R02476, EC 1.1.1.-). Catalysed by retinol dehydrogenase / 3alpha-hydroxysteroid dehydrogenase: DHRS9.
- Androsterone <=> Androsterone glucuronide. Androsterone + UDP-glucuronate <=> Androsterone glucuronide + UDP (R02478, EC 2.4.1.17). Catalysed by glucuronosyltransferase: 104465583, 104465932, 104465935, 104466299, 104471119.
- Progesterone <=> 5beta-Pregnane-3,20-dione. 5beta-Pregnane-3,20-dione + Acceptor <=> Progesterone + Reduced acceptor (R02215, EC 1.3.99.6). Catalysed by 3-oxo-5-beta-steroid 4-dehydrogenase: AKR1D1.
- Progesterone <=> 5beta-Pregnane-3,20-dione. Progesterone + NADPH + H+ <=> 5beta-Pregnane-3,20-dione + NADP+ (R02219, EC 1.3.1.3). Catalysed by 3-oxo-5-beta-steroid 4-dehydrogenase: AKR1D1.
- Dehydroepiandrosterone <=> Dehydroepiandrosterone sulfate. Dehydroepiandrosterone sulfate + H2O <=> Dehydroepiandrosterone + Sulfate (R03404, EC 3.1.6.2). Catalysed by steryl-sulfatase: STS.
- Estrone <=> Estradiol-17beta. Estradiol-17beta + NAD+ <=> Estrone + NADH + H+ (R02352, EC 1.1.1.62). Catalysed by 17beta-estradiol 17-dehydrogenase / very-long-chain 3-oxoacyl-CoA reductase: HSD17B12 (104466953); 17beta-estradiol 17-dehydrogenase / 3alpha(17beta)-hydroxysteroid dehydrogenase (NAD+): HSD17B2; 17beta-estradiol 17-dehydrogenase / 3beta-hydroxysteroid 3-dehydrogenase: HSD17B7.
- Estradiol-17beta <=> 19-Oxotestosterone. 19-Oxotestosterone + Oxygen + [Reduced NADPH---hemoprotein reductase] <=> Estradiol-17beta + Formate + [Oxidized NADPH---hemoprotein reductase] + H2O (R03087, EC 1.14.14.14). Catalysed by aromatase: 104459145.
- 19-Oxotestosterone <=> 19-Hydroxytestosterone. 19-Hydroxytestosterone + [Reduced NADPH---hemoprotein reductase] + Oxygen <=> 19-Oxotestosterone + [Oxidized NADPH---hemoprotein reductase] + 2 H2O (R04761, EC 1.14.14.14). Catalysed by aromatase: 104459145.
- 19-Hydroxytestosterone <=> Testosterone. Testosterone + [Reduced NADPH---hemoprotein reductase] + Oxygen <=> 19-Hydroxytestosterone + [Oxidized NADPH---hemoprotein reductase] + H2O (R02501, EC 1.14.14.14). Catalysed by aromatase: 104459145.
- Testosterone <=> Androstenediol. Testosterone + H+ + NADH <=> Androstenediol + NAD+ (R02499, EC 1.1.1.145, 5.3.3.1). Catalysed by 3beta-hydroxy-Delta5-steroid dehydrogenase / steroid Delta-isomerase: 104468993.
- Estriol <=> 16alpha-Hydroxyestrone. Estriol + NAD+ <=> 16alpha-Hydroxyestrone + NADH + H+ (R04681, EC 1.1.1.62). Catalysed by 17beta-estradiol 17-dehydrogenase / very-long-chain 3-oxoacyl-CoA reductase: HSD17B12; 17beta-estradiol 17-dehydrogenase / 3alpha(17beta)-hydroxysteroid dehydrogenase (NAD+): HSD17B2; 17beta-estradiol 17-dehydrogenase / 3beta-hydroxysteroid 3-dehydrogenase: HSD17B7.
- Estriol <=> 16alpha-Hydroxyestrone. Estriol + NADP+ <=> 16alpha-Hydroxyestrone + NADPH + H+ (R04682, EC 1.1.1.62). Catalysed by 17beta-estradiol 17-dehydrogenase / very-long-chain 3-oxoacyl-CoA reductase: HSD17B12; 17beta-estradiol 17-dehydrogenase / 3alpha(17beta)-hydroxysteroid dehydrogenase (NAD+): HSD17B2; 17beta-estradiol 17-dehydrogenase / 3beta-hydroxysteroid 3-dehydrogenase: HSD17B7.
- Estrone <=> Estradiol-17beta. Estradiol-17beta + NADP+ <=> Estrone + NADPH + H+ (R02353, EC 1.1.1.62). Catalysed by 17beta-estradiol 17-dehydrogenase / very-long-chain 3-oxoacyl-CoA reductase: HSD17B12; 17beta-estradiol 17-dehydrogenase / 3alpha(17beta)-hydroxysteroid dehydrogenase (NAD+): HSD17B2; 17beta-estradiol 17-dehydrogenase / 3beta-hydroxysteroid 3-dehydrogenase: HSD17B7.
- Estrone <=> 16alpha-Hydroxyestrone. Estrone + H+ + Oxygen + NADPH <=> 16alpha-Hydroxyestrone + NADP+ + H2O (R02356, EC 1.14.14.1). Catalysed by cytochrome P450 family 3 subfamily A: 104463044, 104463510.
- Thymidine <=> dTMP. ATP + Thymidine <=> ADP + dTMP (R01567, EC 2.7.1.21). Catalysed by thymidine kinase: TK2 (104465563), TK1 (104468898).
- dTMP <=> dTDP. dTDP + H2O <=> dTMP + Orthophosphate (R02092, EC 3.6.1.5). Catalysed by apyrase: ENTPD8, ENTPD3, ENTPD1, 104470711, 104470712.
- dTDP <=> dTTP. dTTP + H2O <=> dTDP + Orthophosphate (R02095, EC 3.6.1.5). Catalysed by apyrase: ENTPD8, ENTPD3, ENTPD1, 104470711, 104470712.
- dTTP <=> dTMP. dTTP + H2O <=> dTMP + Diphosphate (R11323, EC 3.6.1.9, 3.6.1.-). Catalysed by ectonucleotide pyrophosphatase/phosphodiesterase family member 1/3: ENPP3, ENPP1; putative bifunctional nucleoside triphosphate pyrophosphatase / methyltransferase: 104470243.
- Thymidine <=> dTMP. dTMP + H2O <=> Thymidine + Orthophosphate (R01569, EC 3.1.3.5, 3.1.3.89). Catalysed by 5'-nucleotidase: NT5C, 104461021, 104461894, NT5C2, NT5M, NT5C1A; 5'-deoxynucleotidase: HDDC2; 5'-nucleotidase: NT5E.
- iGb3-Cer + UDP-N-acetyl-D-galactosamine <=> iGb4-Cer. UDP-N-acetyl-D-galactosamine + iGb3-Cer <=> UDP + iGb4-Cer (R11321, EC 2.4.1.79). Catalysed by galactosylgalactosylglucosylceramide beta-D-acetylgalactosaminyltransferase: B3GALNT1.
- iGb4-Cer + UDP-N-acetyl-D-galactosamine <=> (Gal)2 (GalNAc)2 (Glc)1 (Cer)1. UDP-N-acetyl-D-galactosamine + iGb4-Cer <=> UDP + G02977 (R11322, EC 2.4.1.88). Catalysed by globoside alpha-N-acetylgalactosaminyltransferase: GBGT1 (104457413).
- Thomsen-Friedenreich antigen <=> Sialyl T antigen. CMP-N-acetylneuraminate + Thomsen-Friedenreich antigen <=> CMP + Sialyl T antigen (R05913, EC 2.4.3.4). Catalysed by beta-galactoside alpha-2,3-sialyltransferase (sialyltransferase 4A): ST3GAL1 (104459940).
- Sialyl T antigen <=> (Gal)1 (GalNAc)1 (Neu5Ac)2 (Ser/Thr)1. CMP-N-acetylneuraminate + Sialyl T antigen <=> CMP + G00027 (R05914, EC 2.4.3.3). Catalysed by alpha-N-acetylgalactosaminide alpha-2,6-sialyltransferase (sialyltransferase 7A): ST6GALNAC1 (104458703); alpha-N-acetylgalactosaminide alpha-2,6-sialyltransferase (sialyltransferase 7B): ST6GALNAC2 (104470057).
- (GalNAc)1 (GlcNAc)1 (Ser/Thr)1 <=> (Gal)1 (GalNAc)1 (GlcNAc)1 (Ser/Thr)1. UDP-D-galactose + G00031 <=> UDP + G00032 (R07628, EC 2.4.1.-). Catalysed by beta-1,4-galactosyltransferase 5: B4GALT5.
- Biotin <=> Biotinyl-5'-AMP. ATP + Biotin <=> Diphosphate + Biotinyl-5'-AMP (R01074, EC 6.3.4.10, 6.3.4.11, 6.3.4.15, 6.3.4.9). Catalysed by biotin---protein ligase: 104460842.
- Biotinyl-5'-AMP <=> Holo-[carboxylase]. Biotinyl-5'-AMP + Apo-[carboxylase] <=> AMP + Holo-[carboxylase] (R05145, EC 6.3.4.10, 6.3.4.11, 6.3.4.15, 6.3.4.9). Catalysed by biotin---protein ligase: 104460842.
- HCO3- <=> CO2. HCO3- + H+ <=> CO2 + H2O (R10092, EC 4.2.1.1). Catalysed by carbonic anhydrase: CA6 (104458798), 104458949, 104459026, CA7 (104459122), 104462773, CA1 (104463210), 104463211, CA12 (104467703), 104469165, 104469307; carbonic anhydrase 2: 104464803; carbonic anhydrase 4: 104459764.
- Starch <=> Dextrin. Starch <=> Dextrin + Maltose (R02112, EC 3.2.1.1). Catalysed by alpha-amylase: 104458407.
- Maltodextrin <=> Maltose. Maltodextrin + H2O <=> Maltose (R11262, EC 3.2.1.1). Catalysed by alpha-amylase: 104458407.
- Maltose <=> D-Glucose. Maltose + H2O <=> 2 D-Glucose (R00028, EC 3.2.1.20). Catalysed by alpha-glucosidase: 104466736; lysosomal alpha-glucosidase: 104464835; neutral alpha-glucosidase C: GANC.
- 6-Pyruvoyltetrahydropterin <=> 6-Lactoyl-5,6,7,8-tetrahydropterin. 6-Lactoyl-5,6,7,8-tetrahydropterin + NADP+ <=> 6-Pyruvoyltetrahydropterin + NADPH + H+ (R04285, EC 1.1.1.184, 1.1.1.21). Catalysed by aldehyde reductase: 104457700, 104460911, 104464432, 104469779; carbonyl reductase 1: 104460965.
- 6-Lactoyl-5,6,7,8-tetrahydropterin <=> Tetrahydrobiopterin. Tetrahydrobiopterin + NADP+ <=> 6-Lactoyl-5,6,7,8-tetrahydropterin + NADPH + H+ (R01813, EC 1.1.1.153). Catalysed by sepiapterin reductase: SPR.
- Tetrahydrobiopterin <=> Dihydrobiopterin. Dihydrobiopterin + NADH + H+ <=> Tetrahydrobiopterin + NAD+ (R01793, EC 1.5.1.34). Catalysed by dihydropteridine reductase: QDPR (104460475).
- 7,8-Dihydrobiopterin <=> Sepiapterin. 7,8-Dihydrobiopterin + NADP+ <=> Sepiapterin + NADPH + H+ (R02975, EC 1.1.1.153, 1.1.1.184). Catalysed by sepiapterin reductase: SPR; carbonyl reductase 1: 104460965.
- Tetrahydrobiopterin <=> Dihydrobiopterin. Dihydrobiopterin + NADPH + H+ <=> Tetrahydrobiopterin + NADP+ (R01794, EC 1.5.1.34). Catalysed by dihydropteridine reductase: QDPR.
- Tetrahydrobiopterin <=> 4a-Hydroxytetrahydrobiopterin. L-Phenylalanine + Tetrahydrobiopterin + Oxygen <=> L-Tyrosine + 4a-Hydroxytetrahydrobiopterin (R07211, EC 1.14.16.1). Catalysed by phenylalanine-4-hydroxylase: PAH.
- 4a-Hydroxytetrahydrobiopterin <=> Dihydrobiopterin. 4a-Hydroxytetrahydrobiopterin <=> Dihydrobiopterin + H2O (R04734, EC 4.2.1.96). Catalysed by 4a-hydroxytetrahydrobiopterin dehydratase: PCBD1 (104463866).
- Tetrahydrobiopterin <=> 4a-Hydroxytetrahydrobiopterin. L-Tyrosine + Tetrahydrobiopterin + Oxygen <=> 3,4-Dihydroxy-L-phenylalanine + 4a-Hydroxytetrahydrobiopterin (R07212, EC 1.14.16.2). Catalysed by tyrosine 3-monooxygenase: 104467547, 104472140.
- Tetrahydrobiopterin <=> 4a-Hydroxytetrahydrobiopterin. L-Tryptophan + Tetrahydrobiopterin + Oxygen <=> 5-Hydroxy-L-tryptophan + 4a-Hydroxytetrahydrobiopterin (R07213, EC 1.14.16.4). Catalysed by tryptophan 5-monooxygenase: TPH1, TPH2.
- Tetrahydrobiopterin <=> 6-(1'-Hydroxy-2'-oxopropyl)-tetrahydropterin. Tetrahydrobiopterin + NADP+ <=> 6-(1'-Hydroxy-2'-oxopropyl)-tetrahydropterin + NADPH + H+ (R11764, EC 1.1.1.21). Catalysed by aldehyde reductase: 104457700, 104460911, 104464432, 104469779.
- 6-(1'-Hydroxy-2'-oxopropyl)-tetrahydropterin <=> 6-Pyruvoyltetrahydropterin. 6-(1'-Hydroxy-2'-oxopropyl)-tetrahydropterin + NADP+ <=> 6-Pyruvoyltetrahydropterin + NADPH + H+ (R11763, EC 1.1.1.153). Catalysed by sepiapterin reductase: SPR.
- Tetrahydrobiopterin <=> 7,8-Dihydrobiopterin. Tetrahydrobiopterin + NADP+ <=> 7,8-Dihydrobiopterin + NADPH + H+ (R11765, EC 1.5.1.3). Catalysed by dihydrofolate reductase: DHFR.
- N-Acetylneuraminate <=> N-Acetyl-D-mannosamine. N-Acetylneuraminate <=> N-Acetyl-D-mannosamine + Pyruvate (R01811, EC 4.1.3.3). Catalysed by N-acetylneuraminate lyase: NPL (104457558).
- Tyramine <=> 4-Hydroxyphenylacetaldehyde. Tyramine + H2O + Oxygen <=> 4-Hydroxyphenylacetaldehyde + Ammonia + Hydrogen peroxide (R02382, EC 1.4.3.4). Catalysed by monoamine oxidase: 104461587, 104468544.
- Very-long-chain acyl-CoA <=> Very-long-chain trans-2,3-dehydroacyl-CoA. Very-long-chain acyl-CoA + NADP+ <=> Very-long-chain trans-2,3-dehydroacyl-CoA + NADPH + H+ (R10828, EC 1.3.1.93). Catalysed by very-long-chain enoyl-CoA reductase: TECR (104461267).
- Sphinganine 1-phosphate <=> Ethanolamine phosphate. Sphinganine 1-phosphate <=> Ethanolamine phosphate + Hexadecanal (R02464, EC 4.1.2.27). Catalysed by sphinganine-1-phosphate aldolase: SGPL1.
- Ethanolamine phosphate <=> Acetaldehyde. Ethanolamine phosphate + H2O <=> Acetaldehyde + Ammonia + Orthophosphate (R00748, EC 4.2.3.2). Catalysed by ethanolamine-phosphate phospho-lyase: ETNPPL (104468276).
- Sphinganine <=> Dihydroceramide. Dihydroceramide + H2O <=> Fatty acid + Sphinganine (R06518, EC 3.5.1.23). Catalysed by dihydroceramidase: ACER3 (104461066); acid ceramidase: 104467541; neutral ceramidase: ASAH2.
- Sphinganine <=> Sphinganine 1-phosphate. Sphinganine 1-phosphate + H2O <=> Sphinganine + Orthophosphate (R06520, EC 3.1.3.4). Catalysed by phospholipid phosphatase: 104465902, PLPP3; sphingosine-1-phosphate phosphatase 1: SGPP1 (104472005); sphingosine-1-phosphate phosphotase 2: SGPP2 (104467372).
- Phytosphingosine <=> Phytoceramide. Phytoceramide + H2O <=> Fatty acid + Phytosphingosine (R06528, EC 3.5.1.23). Catalysed by acid ceramidase: 104467541; neutral ceramidase: ASAH2.
- N-Acylsphingosine <=> Ceramide 1-phosphate. ATP + N-Acylsphingosine <=> ADP + Ceramide 1-phosphate (R01495, EC 2.7.1.138). Catalysed by ceramide kinase: CERK (104469931).
- N-Acylsphingosine <=> Sphingosine. Acyl-CoA + Sphingosine <=> CoA + N-Acylsphingosine (R01496, EC 2.3.1.291, 2.3.1.297, 2.3.1.298). Catalysed by sphingoid base N-palmitoyltransferase: CERS5, CERS6; very-long-chain ceramide synthase: 104457679, 104458432; very-long-chain ceramide synthase / ultra-long-chain ceramide synthase: CERS3.
- Sphingosine <=> Psychosine. UDP-alpha-D-galactose + Sphingosine <=> UDP + Psychosine (R01928, EC 2.4.1.47). Catalysed by ceramide galactosyltransferase: UGT8, 104466261.
- Sphingosine <=> Sphingosine 1-phosphate. Sphingosine 1-phosphate + H2O <=> Sphingosine + Orthophosphate (R06521, EC 3.1.3.4). Catalysed by phospholipid phosphatase: 104465902, PLPP3; sphingosine-1-phosphate phosphatase 1: SGPP1; sphingosine-1-phosphate phosphotase 2: SGPP2.
- Sphingosine <=> Psychosine. Psychosine + H2O <=> D-Galactose + Sphingosine (R13179, EC 3.2.1.46). Catalysed by galactosylceramidase: GALC (104467023).
- N-Acylsphingosine <=> Glucosylceramide. Glucosylceramide + H2O <=> D-Glucose + N-Acylsphingosine (R01498, EC 3.2.1.45). Catalysed by non-lysosomal glucosylceramidase: GBA2 (104458128).
- N-Acylsphingosine <=> Sphingomyelin. Sphingomyelin + H2O <=> N-Acylsphingosine + Choline phosphate (R02541, EC 3.1.4.12). Catalysed by sphingomyelin phosphodiesterase 3: SMPD3 (104464940); sphingomyelin phosphodiesterase 4: SMPD4 (104466814); ectonucleotide pyrophosphatase/phosphodiesterase family member 7: ENPP7 (104465344).
- N-Acylsphingosine <=> Galactosylceramide. Galactosylceramide + H2O <=> D-Galactose + N-Acylsphingosine (R03617, EC 3.2.1.46). Catalysed by galactosylceramidase: GALC.
- Galactosylceramide <=> GM4. Galactosylceramide + N-Acetylneuraminate <=> GM4 + H2O (R04018, EC 3.2.1.18). Catalysed by sialidase-2/3/4: NEU2 (104465597), 104468794.
- N-Acylsphingosine <=> Ceramide 1-phosphate. Ceramide 1-phosphate + H2O <=> N-Acylsphingosine + Orthophosphate (R06522, EC 3.1.3.4). Catalysed by phospholipid phosphatase: 104465902, PLPP3; sphingosine-1-phosphate phosphatase 1: SGPP1; sphingosine-1-phosphate phosphotase 2: SGPP2.
- N-Acylsphingosine <=> Sphingomyelin. N-Acylsphingosine + Phosphatidylcholine <=> Sphingomyelin + 1,2-Diacyl-sn-glycerol (R08969, EC 2.7.8.27). Catalysed by sphingomyelin synthase / ceramide phosphoethanolamine synthase / phosphatidylethanolamine phospholipase C: 104459519, SGMS2 (104472045).
- S-(Hydroxymethyl)glutathione <=> S-Formylglutathione. S-(Hydroxymethyl)glutathione + NAD+ <=> S-Formylglutathione + NADH + H+ (R06983, EC 1.1.1.284). Catalysed by S-(hydroxymethyl)glutathione dehydrogenase / alcohol dehydrogenase: 104461488.
- S-Formylglutathione <=> Formate. S-Formylglutathione + H2O <=> Formate + Glutathione (R00527, EC 3.1.2.12). Catalysed by S-formylglutathione hydrolase: ESD (104463439).
- (GlcNAc)2 (Man)5 (Asn)1 <=> (GlcNAc)3 (Man)5 (Asn)1. UDP-N-acetyl-D-glucosamine + G00012 <=> UDP + G00013 (R05983, EC 2.4.1.101). Catalysed by alpha-1,3-mannosyl-glycoprotein beta-1,2-N-acetylglucosaminyltransferase: MGAT1 (104466954).
- (GalNAc)2 (GlcA)1 (S)2 <=> DWA-2. G12336 + H2O <=> DWA-2 + N-Acetylgalactosamine 4-sulfate (R07825, EC 3.2.1.35). Catalysed by hyaluronoglucosaminidase: SPAM1, 104461513, HYAL4, HYAL2, 104469442.
- Molybdoenzyme molybdenum cofactor <=> Thio-molybdenum cofactor. Molybdoenzyme molybdenum cofactor + L-Cysteine + Reduced acceptor + H+ <=> Thio-molybdenum cofactor + L-Alanine + H2O + Acceptor (R11583, EC 2.8.1.9). Catalysed by molybdenum cofactor sulfurtransferase: MOCOS (104457851).

This pathway is Metabolic pathways - Pterocles gutturalis (yellow-throated sandgrouse).
KEGG pathway pguu01100
